AGORA2 Escherichia coli KTE6: Nucleotide sugar metabolism
Organism: Escherichia coli KTE6
7 reactions and 19 genes.

reaction | equation | compartment | EC | gene rule | PMID
AGPGT: GTP:alpha-D-glucose-1-phosphate guanylyltransferase | D-Glucose 1-phosphate + GTP + H+ → GDP-glucose + Diphosphate | cytosol | - | WCG_RS21655 or WP_000011610.1 or WCG_RS09160 or WP_001576334.1 | -
DDOGE: CDP-3,6-dideoxy-D-glucose 2-epimerase | CDP-3,6-dideoxy-D-glucose ⇌ CDP-3,6-dideoxy-D-mannose | cytosol | - | WCG_RS17210 or WP_000866670.1 | -
G1PAT: ADP:glucose-1-phosphate adenylyltransferase | ADP + D-Glucose 1-phosphate + H+ ⇌ ADP alpha-D-glucoside(2-) + phosphate | cytosol | - | WP_001090370.1 | -
G1PTT: Glucose-1-Phosphate Thymidylyltransferase | dTTP + D-Glucose 1-phosphate + H+ → dTDP-glucose(2-) + Diphosphate | cytosol | 2.7.7.24 | WCG_RS03375 or WCG_RS02760 or WCG_RS17195 or WP_000857525.1 | -
TDPGDH: DTDPglucose 4, 6-Dehydratase | dTDP-glucose(2-) → dTDP-4-dehydro-6-deoxy-alpha-D-glucose(2-) + H2O | cytosol | 4.2.1.46 | WCG_RS02750 or WP_001226629.1 or WCG_RS17200 or WP_000699407.1 | -
R5PAT: ADP:D-ribose-5-phosphate adenylyltransferase | ADP + H+ + alpha-D-Ribose 5-phosphate ⇌ ADPribose + phosphate | cytosol | - | WP_000859530.1 or WCG_RS12645 | -
R5PPT: ATP:D-ribose-5-phosphate 1-phosphotransferase | ATP + alpha-D-Ribose 5-phosphate ⇌ ADP + H+ + D-Ribose 1,5-bisphosphate | cytosol | - | WCG_RS06785 or WP_000068069.1 | -

Genes: WCG_RS21655, WP_000011610.1, WCG_RS09160, WP_001576334.1, WCG_RS17210, WP_000866670.1, WP_001090370.1, WCG_RS03375, WCG_RS02760, WCG_RS17195, WP_000857525.1, WP_000859530.1, WCG_RS12645, WCG_RS06785, WP_000068069.1, WCG_RS02750, WP_001226629.1, WCG_RS17200, WP_000699407.1